One subsystem of Path2Models BMID000000140965, a genome-scale metabolic model of Verrucosispora maris (strain AB-18-032): 18 reactions and 19 genes.
The model assigns no subsystems; reactions are grouped by the KEGG pathway of their KEGG reaction, so a group may be only a fragment of its pathway. Arrows are two-way because the pipeline did not curate directions.

1. S-adenosyl-L-methionine:3-polyprenylcatechol 1-O-methyltransferase, EC 2.1.1.222
   H(+) + S-adenosyl-L-homocysteine + 2-Polyprenyl-6-methoxyphenol <=> S-adenosyl-L-methionine + 2-Polyprenyl-6-hydroxyphenol  (intracellular)
   Genes: VAB18032_02635

2. S-adenosyl-L-methionine:3-(all-trans-octaprenyl)benzene-1,2-diol 2-O-methyltransferase, EC 2.1.1.222, 2.1.1.64
   H(+) + 2-methoxy-6-(all-trans-octaprenyl)phenol + S-adenosyl-L-homocysteine <=> S-adenosyl-L-methionine + 3-(all-trans-octaprenyl)benzene-1,2-diol  (intracellular)
   Genes: VAB18032_02635 or MetaCyc_GI1P_2571_MONOMER

3. R04987, EC 1.14.13.-
   3-(all-trans-octaprenyl)benzene-1,2-diol + H2O + NADP(+) <=> H(+) + 2-octaprenylphenol + dioxygen + NADPH  (intracellular)

4. 3-octaprenyl-4-hydroxybenzoate carboxy-lyase, EC 4.1.1.-
   H(+) + 4-hydroxy-3-octaprenylbenzoate <=> CO(2) + 2-octaprenylphenol  (intracellular)
   Genes: VAB18032_05910 or VAB18032_05925 or MetaCyc_GI1P_290_MONOMER or MetaCyc_GI1P_293_MONOMER

5. 4-hydroxy-3-polyprenylbenzoate carboxy-lyase, EC 4.1.1.-
   H(+) + 4-Hydroxy-3-polyprenylbenzoate <=> CO(2) + 2-Polyprenylphenol  (intracellular)
   Genes: VAB18032_05910 or VAB18032_05925

6. 4-Hydroxyphenylpyruvate:oxygen oxidoreductase (hydroxylating,decarboxylating), EC 1.13.11.27
   CO(2) + homogentisate <=> 3-(4-hydroxyphenyl)pyruvate + dioxygen  (intracellular)
   Genes: VAB18032_02550 or MetaCyc_GI1P_3552_MONOMER or MetaCyc_GI1P_5619_MONOMER

7. L-tyrosine:2-oxoglutarate aminotransferase, EC 2.6.1.1, 2.6.1.5, 2.6.1.57, 2.6.1.9
   2-oxoglutarate + L-tyrosine zwitterion <=> 3-(4-hydroxyphenyl)pyruvate + L-glutamate  (intracellular)
   Genes: VAB18032_02565 or VAB18032_26711 or VAB18032_28861

8. R08781, EC 2.1.1.114, 2.1.1.64
   S-adenosyl-L-homocysteine + Ubiquinone <=> S-adenosyl-L-methionine + 2-Polyprenyl-3-methyl-5-hydroxy-6-methoxy-1,4-benzoquinone  (intracellular)
   Genes: VAB18032_02635

9. R05614, EC 2.1.1.64
   H(+) + S-adenosyl-L-homocysteine + Ubiquinone-8 <=> S-adenosyl-L-methionine + 5-hydroxy-6-methoxy-3-methyl-2-octaprenyl-1,4-benzoquinone  (intracellular)
   Genes: VAB18032_02635

10. R06859, EC 2.1.1.163
   H(+) + Phylloquinone + S-adenosyl-L-homocysteine <=> S-adenosyl-L-methionine + demethylphylloquinone  (intracellular)
   Genes: VAB18032_06090

11. S-adenosyl-L-methione:demethylmenaquinone methyltransferase, EC 2.1.1.163
   H(+) + S-adenosyl-L-homocysteine + Menaquinone <=> S-adenosyl-L-methionine + 2-Demethylmenaquinone  (intracellular)
   Genes: VAB18032_06090

12. R08774, EC 2.1.1.201
   S-adenosyl-L-homocysteine + 2-Polyprenyl-3-methyl-6-methoxy-1,4-benzoquinone <=> S-adenosyl-L-methionine + 2-Polyprenyl-6-methoxy-1,4-benzoquinone  (intracellular)
   Genes: VAB18032_06090

13. methyltransferase, EC 2.1.1.163, 2.1.1.201
   H(+) + S-adenosyl-L-homocysteine + 2-Octaprenyl-3-methyl-6-methoxy-1,4-benzoquinone <=> S-adenosyl-L-methionine + 6-methoxy-2-octaprenyl-1,4-benzoquinone  (intracellular)
   Genes: VAB18032_06090

14. R08588, EC 1.21.-.-
   2 H(+) + cyclic dehypoxanthinylfutalosinate <=> dehypoxanthine futalosinate  (intracellular)
   Genes: MetaCyc_GI1P_322_MONOMER

15. futalosine ribohydrolase, EC 3.2.2.26
   H2O + futalosine <=> hypoxanthine + dehypoxanthine futalosinate  (intracellular)
   Genes: MetaCyc_GI1P_422_MONOMER

16. chorismate hydroxymutase, EC 5.4.4.2, 5.4.99.6
   chorismate(2-) <=> isochorismate(2-)  (intracellular)

17. Polyisopentenylpyrolinate:4-hydroxybenzoate nonaprenyltransferase, EC 2.5.1.-, 2.5.1.39
   H(+) + diphosphate(3-) + 4-Hydroxy-3-polyprenylbenzoate <=> 4-hydroxybenzoate + all-trans-Polyprenyl diphosphate  (intracellular)
   Genes: VAB18032_05915 or VAB18032_28096

18. all-trans-octaprenyl-diphosphate:4-hydroxybenzoate 3-octaprenyltransferase, EC 2.5.1.-, 2.5.1.39
   4-hydroxybenzoate + all-trans-Octaprenyl diphosphate <=> diphosphate(3-) + 4-hydroxy-3-octaprenylbenzoate  (intracellular)
   Genes: VAB18032_05915 or VAB18032_28096 or MetaCyc_GI1P_4701_MONOMER or MetaCyc_GI1P_5637_MONOMER

Subsystem: Ubiquinone and other terpenoid-quinone biosynthesis